Gut microbiome atlas model msp_1567: Transport
Organism: Clostridium disporicum (metagenomic species pangenome msp_1567)
138 reactions.
The model file names no subsystems; reactions are grouped by the subsystem or pathway that their identifiers have in BiGG, VMH, KEGG or MetaCyc, so a group may be only a fragment of its pathway.

1. t_Cl
   Cl- [boundary] <=> Cl- [cytosol]

2. t_Sulfate
   Sulfate [boundary] <=> Sulfate [cytosol]

3. t_Cu2+
   Cu2+ [boundary] <=> Cu2+ [cytosol]

4. t_Mg
   Mg [boundary] <=> Mg [cytosol]

5. t_Ca2+
   Ca2+ [boundary] <=> Ca2+ [cytosol]

6. t_NH3
   NH3 [boundary] <=> NH3 [cytosol]

7. t_H2O
   H2O [boundary] <=> H2O [cytosol]

8. t_Biomass
   Biomass [boundary] <=> Biomass [cytosol]

9. t_Butyrate
   Butyrate [boundary] <=> Butyrate [cytosol]

10. t_Ethanol
   Ethanol [boundary] <=> Ethanol [cytosol]

11. t_Formate
   Formate [boundary] <=> Formate [cytosol]

12. t_H2
   H2 [boundary] <=> H2 [cytosol]

13. t_Nitrite
   Nitrite [boundary] <=> Nitrite [cytosol]

14. t_Phosphate
   Phosphate [boundary] <=> Phosphate [cytosol]

15. t_O2
   O2 [boundary] <=> O2 [cytosol]

16. t_D-Glucose
   D-Glucose [boundary] <=> D-Glucose [cytosol]

17. t_CO2
   CO2 [boundary] <=> CO2 [cytosol]

18. t_Acetate
   Acetate [boundary] <=> Acetate [cytosol]

19. t_Succinate
   Succinate [boundary] <=> Succinate [cytosol]

20. t_H2S
   H2S [boundary] <=> H2S [cytosol]

21. t_Fe2
   Fe2+ [boundary] <=> Fe2+ [cytosol]

22. t_fe3
   fe3 [boundary] <=> fe3 [cytosol]

23. t_Acetaldehyde
   Acetaldehyde [boundary] <=> Acetaldehyde [cytosol]

24. t_Adenosine
   Adenosine [boundary] <=> Adenosine [cytosol]

25. t_AMP
   AMP [boundary] <=> AMP [cytosol]

26. t_Choline
   Choline [boundary] <=> Choline [cytosol]

27. t_Cytidine
   Cytidine [boundary] <=> Cytidine [cytosol]

28. t_DAlanine
   D-Alanine [boundary] <=> D-Alanine [cytosol]

29. t_Deoxyadenosine
   Deoxyadenosine [boundary] <=> Deoxyadenosine [cytosol]

30. t_Deoxyguanosine
   Deoxyguanosine [boundary] <=> Deoxyguanosine [cytosol]

31. t_Deoxyinosine
   Deoxyinosine [boundary] <=> Deoxyinosine [cytosol]

32. t_Deoxyuridine
   Deoxyuridine [boundary] <=> Deoxyuridine [cytosol]

33. t_DRibose
   D-Ribose [boundary] <=> D-Ribose [cytosol]

34. t_Glycerol
   Glycerol [boundary] <=> Glycerol [cytosol]

35. t_GSH
   GSH [boundary] <=> GSH [cytosol]

36. t_Guanine
   Guanine [boundary] <=> Guanine [cytosol]

37. t_H2S2O3
   H2S2O3 [boundary] <=> H2S2O3 [cytosol]

38. t_Heme
   Heme [boundary] <=> Heme [cytosol]

39. t_Homocysteine
   Homocysteine [boundary] <=> Homocysteine [cytosol]

40. t_HYXN
   HYXN [boundary] <=> HYXN [cytosol]

41. t_Inosine
   Inosine [boundary] <=> Inosine [cytosol]

42. t_LACT
   LACT [boundary] <=> LACT [cytosol]

43. t_LAlanine
   L-Alanine [boundary] <=> L-Alanine [cytosol]

44. t_LArginine
   L-Arginine [boundary] <=> L-Arginine [cytosol]

45. t_LAsparagine
   L-Asparagine [boundary] <=> L-Asparagine [cytosol]

46. t_LAspartate
   L-Aspartate [boundary] <=> L-Aspartate [cytosol]

47. t_LCysteine
   L-Cysteine [boundary] <=> L-Cysteine [cytosol]

48. t_LGlutamate
   L-Glutamate [boundary] <=> L-Glutamate [cytosol]

49. t_LGlutamine
   L-Glutamine [boundary] <=> L-Glutamine [cytosol]

50. t_LHistidine
   L-Histidine [boundary] <=> L-Histidine [cytosol]

51. t_LInositol
   L-Inositol [boundary] <=> L-Inositol [cytosol]

52. t_LIsoleucine
   L-Isoleucine [boundary] <=> L-Isoleucine [cytosol]

53. t_LLeucine
   L-Leucine [boundary] <=> L-Leucine [cytosol]

54. t_LLysine
   L-Lysine [boundary] <=> L-Lysine [cytosol]

55. t_LMethionine
   L-Methionine [boundary] <=> L-Methionine [cytosol]

56. t_LPhenylalanine
   L-Phenylalanine [boundary] <=> L-Phenylalanine [cytosol]

57. t_LThreonine
   L-Threonine [boundary] <=> L-Threonine [cytosol]

58. t_LTryptophan
   L-Tryptophan [boundary] <=> L-Tryptophan [cytosol]

59. t_LTyrosine
   L-Tyrosine [boundary] <=> L-Tyrosine [cytosol]

60. t_LValine
   L-Valine [boundary] <=> L-Valine [cytosol]

61. t_Maltose
   Maltose [boundary] <=> Maltose [cytosol]

62. t_Niacin
   Niacin [boundary] <=> Niacin [cytosol]

63. t_Ornithine
   Ornithine [boundary] <=> Ornithine [cytosol]

64. t_PPi
   PPi [boundary] <=> PPi [cytosol]

65. t_Pyridoxol
   Pyridoxol [boundary] <=> Pyridoxol [cytosol]

66. t_XAN
   XAN [boundary] <=> XAN [cytosol]

67. t_5Deoxyadenosine
   5'-Deoxyadenosine [boundary] <=> 5'-Deoxyadenosine [cytosol]

68. t_Acetoacetate
   Acetoacetate [boundary] <=> Acetoacetate [cytosol]

69. t_CysGly
   Cys-Gly [boundary] <=> Cys-Gly [cytosol]

70. t_Glycine
   Glycine [boundary] <=> Glycine [cytosol]

71. t_LProline
   L-Proline [boundary] <=> L-Proline [cytosol]

72. t_Methanol
   Methanol [boundary] <=> Methanol [cytosol]

73. t_NAcetylDglucosamine
   N-Acetyl-D-glucosamine [boundary] <=> N-Acetyl-D-glucosamine [cytosol]

74. t_Putrescine
   Putrescine [boundary] <=> Putrescine [cytosol]

75. t_Pyridoxal
   Pyridoxal [boundary] <=> Pyridoxal [cytosol]

76. t_Riboflavin
   Riboflavin [boundary] <=> Riboflavin [cytosol]

77. t_Salicin
   Salicin [boundary] <=> Salicin [cytosol]

78. t_Sorbitol
   Sorbitol [boundary] <=> Sorbitol [cytosol]

79. t_Spermidine
   Spermidine [boundary] <=> Spermidine [cytosol]

80. t_Sucrose
   Sucrose [boundary] <=> Sucrose [cytosol]

81. t_Thiamin
   Thiamin [boundary] <=> Thiamin [cytosol]

82. t_TRHL
   TRHL [boundary] <=> TRHL [cytosol]

83. t_Uracil
   Uracil [boundary] <=> Uracil [cytosol]

84. t_Uridine
   Uridine [boundary] <=> Uridine [cytosol]

85. t_Ursin
   Ursin [boundary] <=> Ursin [cytosol]

86. t_Mn2+
   Mn2+ [boundary] <=> Mn2+ [cytosol]

87. t_Formaldehyde
   Formaldehyde [boundary] <=> Formaldehyde [cytosol]

88. t_Fumarate
   Fumarate [boundary] <=> Fumarate [cytosol]

89. t_Oxidized glutathione
   Oxidized glutathione [boundary] <=> Oxidized glutathione [cytosol]

90. t_Adenine
   Adenine [boundary] <=> Adenine [cytosol]

91. t_Nicotinamide
   Nicotinamide [boundary] <=> Nicotinamide [cytosol]

92. t_Co2+
   Co2+ [boundary] <=> Co2+ [cytosol]

93. t_D-Glutamate
   D-Glutamate [boundary] <=> D-Glutamate [cytosol]

94. t_Nitrate
   Nitrate [boundary] <=> Nitrate [cytosol]

95. t_Chorismate
   Chorismate [boundary] <=> Chorismate [cytosol]

96. t_Folate
   Folate [boundary] <=> Folate [cytosol]

97. t_N-Acetyl-D-mannosamine
   N-Acetyl-D-mannosamine [boundary] <=> N-Acetyl-D-mannosamine [cytosol]

98. t_Siroheme
   Siroheme [boundary] <=> Siroheme [cytosol]

99. t_Menaquinone 7
   Menaquinone 7 [boundary] <=> Menaquinone 7 [cytosol]

100. NADH dehydrogenase (menaquinone-7 & 4 protons), EC 1.6.5.3
   NADH [cytosol] + 5 H+ [cytosol] + Menaquinone 7 [cytosol] => NAD [cytosol] + mql7 [cytosol] + 4 H+ [extracellularC]

101. NADH dehydrogenase (Menaquinone 7 & 2 protons)
   NADH [cytosol] + 3 H+ [cytosol] + Menaquinone 7 [cytosol] => NAD [cytosol] + mql7 [cytosol] + 2 H+ [extracellularC]

102. t_2-Demethylmenaquinone 8
   2-Demethylmenaquinone 8 [boundary] <=> 2-Demethylmenaquinone 8 [cytosol]

103. NADH dehydrogenase (demethylmenaquinone-8 & 3 protons) (periplasm), EC 1.6.5.3
   NADH [cytosol] + 2-Demethylmenaquinone 8 [cytosol] + H+ [extracellularC] => NAD [cytosol] + 2-Demethylmenaquinol 8 [cytosol]

104. NADH dehydrogenase (demethylmenaquinone-8 & 2.8 protons), EC 1.6.5.3
   NADH [cytosol] + 3.8 H+ [cytosol] + 2-Demethylmenaquinone 8 [cytosol] => NAD [cytosol] + 2-Demethylmenaquinol 8 [cytosol] + 2.8 H+ [extracellularC]

105. t_Menaquinone 8
   Menaquinone 8 [boundary] <=> Menaquinone 8 [cytosol]

106. NADH dehydrogenase (menaquinone-8 & 3 protons) (periplasm), EC 1.6.5.3
   NADH [cytosol] + 4 H+ [cytosol] + Menaquinone 8 [cytosol] => NAD [cytosol] + Menaquinol 8 [cytosol] + 3 H+ [extracellularC]

107. NADH dehydrogenase (menaquinone-8 & 2 protons), EC 1.6.5.3
   NADH [cytosol] + 3 H+ [cytosol] + Menaquinone 8 [cytosol] => NAD [cytosol] + Menaquinol 8 [cytosol] + 2 H+ [extracellularC]

108. t_Ubiquinone-8
   Ubiquinone-8 [boundary] <=> Ubiquinone-8 [cytosol]

109. t_2-Oxobutyrate
   2-Oxobutyrate [boundary] <=> 2-Oxobutyrate [cytosol]

110. t_3MOP
   3MOP [boundary] <=> 3MOP [cytosol]

111. t_ABEE
   ABEE [boundary] <=> ABEE [cytosol]

112. t_Neu5Ac
   Neu5Ac [boundary] <=> Neu5Ac [cytosol]

113. t_Glycerol-3-phosphate
   Glycerol-3-phosphate [boundary] <=> Glycerol-3-phosphate [cytosol]

114. t_H+
   H+ [boundary] <=> H+ [cytosol]

115. t_Nicotinamide ribonucleotide
   Nicotinamide ribonucleotide [boundary] <=> Nicotinamide ribonucleotide [cytosol]

116. t_PAN
   PAN [boundary] <=> PAN [cytosol]

117. t_Pyridoxal phosphate
   Pyridoxal phosphate [boundary] <=> Pyridoxal phosphate [cytosol]

118. t_Zn2+
   Zn2+ [boundary] <=> Zn2+ [cytosol]

119. t_1,2-Diacyl-sn-glycerol dioctadecanoyl
   1,2-Diacyl-sn-glycerol dioctadecanoyl [boundary] <=> 1,2-Diacyl-sn-glycerol dioctadecanoyl [cytosol]

120. t_meso-2,6-Diaminopimelate
   meso-2,6-Diaminopimelate [boundary] <=> meso-2,6-Diaminopimelate [cytosol]

121. t_L-Serine
   L-Serine [boundary] <=> L-Serine [cytosol]

122. t_D-Fructose
   D-Fructose [boundary] <=> D-Fructose [cytosol]

123. t_D-Mannose
   D-Mannose [boundary] <=> D-Mannose [cytosol]

124. t_beta D-Galactose
   beta D-Galactose [boundary] <=> beta D-Galactose [cytosol]

125. t_L-Fucose
   L-Fucose [boundary] <=> L-Fucose [cytosol]

126. t_Starch
   Starch [boundary] <=> Starch [cytosol]

127. t_Melibiose
   Melibiose [boundary] <=> Melibiose [cytosol]

128. t_Amylose
   Amylose [boundary] <=> Amylose [cytosol]

129. t_Raffinose_Melitose
   Melitose [boundary] <=> Melitose [cytosol]

130. t_Isovaleric_acid
   Isovaleric acid [boundary] <=> Isovaleric acid [cytosol]

131. t_H2O2
   H2O2 [boundary] <=> H2O2 [cytosol]

132. t_Nitric_oxide
   NO [boundary] <=> NO [cytosol]

133. NADH dehydrogenase (ubiquinone-8 & 3 protons) (periplasm), EC 1.6.5.3
   NADH [cytosol] + 4 H+ [cytosol] + Ubiquinone-8 [cytosol] => NAD [cytosol] + Ubiquinol-8 [cytosol] + 3 H+ [extracellularC]

134. NADH:ubiquinone oxidoreductase, EC 1.6.5.3, 1.6.99.3
   QH2 [cytosol] => Q [cytosol] + 2 H+ [extracellularC]

135. NADH dehydrogenase (ubiquinone-8 & 4 protons), EC 1.6.5.3
   NADH [cytosol] + 5 H+ [cytosol] + Ubiquinone-8 [cytosol] => NAD [cytosol] + Ubiquinol-8 [cytosol] + 4 H+ [extracellularC]

136. NADH dehydrogenase (methylmenaquinone-7 & 4 protons), EC 1.6.5.3
   NADH [cytosol] + 5 H+ [cytosol] + methylmenaquinone 7 [cytosol] => NAD [cytosol] + methymenaquinol 7 [cytosol] + 4 H+ [extracellularC]

137. NADH dehydrogenase (ubiquinone-8 & 3.5 protons), EC 1.6.5.3
   NADH [cytosol] + 4.5 H+ [cytosol] + Ubiquinone-8 [cytosol] => NAD [cytosol] + Ubiquinol-8 [cytosol] + 3.5 H+ [extracellularC]

138. t_Sulfite
   Sulfite [boundary] <=> Sulfite [cytosol]